Generated from BioCyc Pathway/Genome Database (SystemsBioinformatics/pub-data): L-valine degradation I
Organism: Pseudomonas putida KT2440
7 reactions and 12 genes.

- 3-methyl-2-oxobutanoate + CoA + NAD+ -> isobutanoyl-CoA + CO2 + NADH in the CCO-CYTOSOL. 1.2.1.25-RXN, encoded by (PP_4401) or (PP_4402) or (PP_4403) or (PP_4404). BIOCYC: 1.2.1.25-RXN
- FAD + isobutanoyl-CoA + H+ -> methylacrylyl-CoA + FADH2 in the CCO-CYTOSOL. 2-Methylpropanoyl-CoA:(acceptor) 2,3-oxidoreductase (EC 1.3.8.-), no gene assigned. BIOCYC: MEPROPCOA-FAD-RXN
- methylacrylyl-CoA + H2O -> (S)-3-hydroxy-isobutanoyl-CoA in the CCO-CYTOSOL. Enoyl hydrase (EC 4.2.1.17), encoded by (PP_2136) or (PP_2217) or (PP_3284). BIOCYC: METHYLACYLYLCOA-HYDROXY-RXN
- (S)-3-hydroxy-isobutanoyl-CoA + H2O -> (S)-3-hydroxy-isobutanoate + CoA + H+ in the CCO-CYTOSOL. 3-HYDROXYISOBUTYRYL-COA-HYDROLASE-RXN (EC 3.1.2.4), encoded by PP_1412. BIOCYC: 3-HYDROXYISOBUTYRYL-COA-HYDROLASE-RXN
- (S)-3-hydroxy-isobutanoate + NAD+ -> (S)-methylmalonate-semialdehyde + NADH + H+ in the CCO-CYTOSOL. 3-HYDROXYISOBUTYRATE-DEHYDROGENASE-RXN (EC 1.1.1.31), encoded by (PP_1143) or (PP_4666). BIOCYC: 3-HYDROXYISOBUTYRATE-DEHYDROGENASE-RXN
- (S)-methylmalonate-semialdehyde + H2O + CoA + NAD+ -> hydrogencarbonate + propanoyl-CoA + NADH + H+ in the CCO-CYTOSOL. RXN-11213 (EC 1.2.1.27), encoded by (PP_4667) or (PP_0597). BIOCYC: RXN-11213
- (S)-3-amino-2-methylpropanoate + 2-oxoglutarate <-> (S)-methylmalonate-semialdehyde + L-glutamate in the CCO-CYTOSOL. 2.6.1.22-RXN, no gene assigned. BIOCYC: 2.6.1.22-RXN